Cardiolipin Biosynthesis CL(a-13:0/a-21:0/i-18:0/18:2(9Z,11Z))[rac] (SMP0423547)

Organism: Mus musculus
Category: Metabolite Pathway / Metabolic

Reactions among these elements
1. Dihydroxyacetone phosphate + NADH => Glycerol 3-phosphate + NAD; enzyme: Glycerol-3-phosphate dehydrogenase [NAD(+)], cytoplasmic (Gpd1)
2. Anteisotridecanoyl-CoA + Glycerol 3-phosphate => Coenzyme A + LysoPA(a-13:0/0:0); enzyme: Glycerol-3-phosphate acyltransferase
3. LysoPA(a-13:0/0:0) + Anteisoheneicosanoyl-CoA => PA(a-13:0/a-21:0) + Coenzyme A; enzyme: 1-Acyl-sn-glycerol-3-phosphate acyltransferase epsilon
4. Cytidine triphosphate + PA(a-13:0/a-21:0) => Pyrophosphate + CDP-DG(a-13:0/a-21:0); enzyme: Phosphatidate cytidylyltransferase 2
5. CDP-DG(a-13:0/a-21:0) + Glycerol 3-phosphate => PGP(a-13:0/a-21:0) + Cytidine monophosphate; enzyme: CDP-diacylglycerol--glycerol-3-phosphate 3-phosphatidyltransferase, mitochondrial

Proteins
Glycerol-3-phosphate dehydrogenase [NAD(+)], cytoplasmic (Gpd1, P13707); Glycerol-3-phosphate dehydrogenase [NAD(+)], cytoplasmic (Gpd1, Q5DTS5); 1-Acyl-sn-glycerol-3-phosphate acyltransferase epsilon (Agpat5, Q9D1E8); 1-acyl-sn-glycerol-3-phosphate acyltransferase epsilon (Agpat5, Q8CGN6); Phosphatidate cytidylyltransferase 2 (Cds2, Q99L43); Phosphatidate cytidylyltransferase 2 (Cds2, Q6NSU1); CDP-diacylglycerol--glycerol-3-phosphate 3-phosphatidyltransferase, mitochondrial (Pgs1, Q8BHF7); CDP-diacylglycerol--glycerol-3-phosphate 3-phosphatidyltransferase, mitochondrial (Pgs1, Q8R4R7); Phosphatidylglycerophosphatase and protein-tyrosine phosphatase 1 (Ptpmt1, Q66GT5); Phosphatidylglycerophosphatase and protein-tyrosine phosphatase 1 (Ptpmt1, Q9D622); Glycerol-3-phosphate acyltransferase; Cardiolipin synthase

Genes in the diagram
Gpam, Crls1

Metabolites
Anteisoheneicosanoyl-CoA; Anteisotridecanoyl-CoA; CDP-DG(a-13:0/a-21:0); CDP-DG(i-18:0/18:2(9Z,11Z)); Coenzyme A; Cytidine monophosphate; Cytidine triphosphate; Dihydroxyacetone phosphate; Glycerol 3-phosphate; Hydrogen Ion; LysoPA(a-13:0/0:0); NAD; NADH; PA(a-13:0/a-21:0); PG(16:0/16:0); PGP(a-13:0/a-21:0); Phosphate; Pyrophosphate; Water

Description
Cardiolipin (CL) is an important component of the inner mitochondrial membrane where it constitutes about 20% of the total lipid composition. It is essential for the optimal function of numerous enzymes that are involved in mitochondrial energy metabolism (Wikipedia). Cardiolipin biosynthesis occurs mainly in the mitochondria, but there also exists an alternative synthesis route for CDP-diacylglycerol that takes place in the endoplasmic reticulum. This second route may supplement this pathway. All membrane-localized enzymes are coloured dark green in the image. First, dihydroxyacetone phosphate (or glycerone phosphate) from glycolysis is used by the cytosolic enzyme glycerol-3-phosphate dehydrogenase [NAD(+)] to synthesize sn-glycerol 3-phosphate. Second, the mitochondrial outer membrane enzyme glycerol-3-phosphate acyltransferase esterifies an acyl-group to the sn-1 position of sn-glycerol 3-phosphate to form 1-acyl-sn-glycerol 3-phosphate (lysophosphatidic acid or LPA). Third, the enzyme 1-acyl-sn-glycerol-3-phosphate acyltransferase converts LPA into phosphatidic acid (PA or 1,2-diacyl-sn-glycerol 3-phosphate) by esterifying an acyl-group to the sn-2 position of the glycerol backbone. PA is then transferred to the inner mitochondrial membrane to continue cardiolipin synthesis. Fourth, magnesium-dependent phosphatidate cytidylyltransferase catalyzes the conversion of PA into CDP-diacylglycerol. Fifth, CDP-diacylglycerol--glycerol-3-phosphate 3-phosphatidyltransferase synthesizes phosphatidylglycerophosphate (PGP). Sixth, phosphatidylglycerophosphatase and protein-tyrosine phosphatase dephosphorylates PGP to form phosphatidylglycerol (PG). Last, cardiolipin synthase catalyzes the synthesis of cardiolipin by transferring a phosphatidyl group from a second CDP-diacylglycerol to PG. It requires a divalent metal cation cofactor.

References
PMID 3027100, PMID 3755721, PMID 3015943, PMID 1721057, PMID 16682971, PMID 16141072